Model Exported from COBRA Toolbox (emilpaulitz/PCM): Fatty acid metabolism
Organism: an organism or community that the file does not name
3 reactions and 6 genes.

1. acetyl-CoA:acetyl-CoA C-acetyltransferase, EC 2.3.1.16, 2.3.1.9
   2 [FA0705] CoA 2:0 [Acetyl coenzyme A] + 4 H+, proton ⇌ CoA + Acetoacetyl-CoA  (chloroplast)
   Genes: lcl_AYRZ02000007.1_prot_PHT75942.1_867
   Note: Evidence and GPR from Uniprot or BRENDA

2. malonyl-CoA:[acyl-carrier-protein] S-malonyltransferase, EC 2.3.1.39, 2.3.1.85, 2.3.1.86, 2.3.1.-
   [FA0705] CoA 3:1;O2 [Malonyl-Coenzyme A] + holo-[acyl-carrier-protein] ⇌ CoA + Malonyl-acyl-carrier-protein  (chloroplast)
   Genes: lcl_AYRZ02000001.1_prot_PHT95482.1_3364

3. Acyl-[acyl-carrier-protein]:malonyl-[acyl-carrier-protein] C-acyltransferase (decarboxylating), EC 2.3.1.41
   H+, proton + Malonyl-acyl-carrier-protein + Acetyl-[acyl-carrier protein] ⇌ CO2, carbon dioxide + holo-[acyl-carrier-protein] + [FA0706] 4:0-acp [Acetoacetyl-(acyl-carrier-protein)]  (chloroplast)
   Genes: T459_00101 or T459_00104 or T459_05202 or lcl_AYRZ02000002.1_prot_PHT90089.1_1136

Genes: lcl_AYRZ02000001.1_prot_PHT95482.1_3364, T459_00101, T459_00104, T459_05202, lcl_AYRZ02000002.1_prot_PHT90089.1_1136, lcl_AYRZ02000007.1_prot_PHT75942.1_867